1261060.4 (emmamglass/Gardnerella_Pangenome): Peptidoglycan biosynthesis
Organism: Gardnerella vaginalis JCP7672
8 reactions and 12 genes.
The model file names no subsystems; reactions are grouped by the subsystem or pathway that their identifiers have in BiGG, VMH, KEGG or MetaCyc, so a group may be only a fragment of its pathway.
The model names genes by KEGG entries, such as blj:BLD_1381. These are probably homologs, not this organism's own genes.

- Bactoprenyl diphosphate → Undecaprenyl-diphospho-N-acetylmuramoyl--N-acetylglucosamine-L-ala-D-glu-meso-2-6-diaminopimeloyl-D-ala-D-ala in the cytosol. [Poly-N-Acetyl-D-Glucosaminyl-(1->4)-(N-Acetyl-D-Muramoylpentapeptide)]-Diphosphoundecaprenol:[N-Acetyl-D-Glucosaminyl-(1->4)-N-Acetyl-D-Muramoylpentapeptide]-Diphosphoundecaprenol Polysaccharidetransferase (EC 2.4.1.129), encoded by blj:BLD_1381 or gvh:HMPREF9231_0015 or asol:BEN76_03690 or cpy:Cphy_1337 or prr:AT705_15850.
- Undecaprenyl-diphospho-N-acetylmuramoyl-L-alanyl-D-glutamyl-meso-2-6-diaminopimeloyl-D-alanyl-D-alanine + UDP-N-acetylglucosamine ⇌ Undecaprenyl-diphospho-N-acetylmuramoyl--N-acetylglucosamine-L-ala-D-glu-meso-2-6-diaminopimeloyl-D-ala-D-ala + UDP in the cytosol. Udp-N-Acetyl-D-Glucosamine:Undecaprenyl-Diphospho-N-Acetylmuramoyl-L-Alanyl-Gamma-D-Glutamyl-Meso-2,6-Diaminopimeloyl-D-Alanyl-D-Alanine 4-Beta-N-Acetylglucosaminlytransferase (EC 2.4.1.227), encoded by gvh:HMPREF9231_1083 or lxy:O159_16300.
- UDP-N-acetylmuramoyl-L-alanyl-D-glutamyl-L-lysine + ATP + Ala-Ala ⇌ UDP-N-acetylmuramoyl-L-alanyl-D-glutamyl-L-lysyl-D-alanyl-D-alanine + ADP + Phosphate + H+ in the cytosol. Udp-N-Acetylmuramoyl-L-Alanyl-D-Glutamyl-L-Lysine:Alanyl-D-Alanine Ligase (Adp-Forming) (EC 6.3.2.10), encoded by gvg:HMPREF0421_20470 or slac:SKTS_14590.
- Bactoprenyl diphosphate + H2O → Phosphate + 2 H+ + Undecaprenylphosphate in the cytosol. Undecaprenyl-diphosphate phosphohydrolase (EC 3.6.1.27), encoded by lje:BUE77_02575.
- Undecaprenylphosphate + UDPMurAc(oyl-L-Ala-D-gamma-Glu-L-Lys-D-Ala-D-Ala) ⇌ MurAc(oyl-L-Ala-D-gamma-Glu-L-Lys-D-Ala-D-Ala)-diphospho- undecaprenol + UMP in the cytosol. Udpmurac(Oyl-L-Ala-D-Gamma-Glu-L-Lys-D-Ala-D-Ala):Undecaprenyl-Phosphate Phospho-N-Acetylmuramoyl-Pentapeptide-Transferase (EC 2.7.8.13), encoded by gvh:HMPREF9231_1086.
- UDP-N-acetylmuramoyl-L-alanyl-D-glutamyl-6-carboxy-L-lysyl-D-alanyl- D-alanine + Undecaprenylphosphate ⇌ Undecaprenyl-diphospho-N-acetylmuramoyl-L-alanyl-D-glutamyl-meso-2-6-diaminopimeloyl-D-alanyl-D-alanine + UMP in the cytosol. Udp-N-Acetylmuramoyl-L-Alanyl-Gamma-D-Glutamyl-Meso-2,6-Diaminopimeloyl-D-Alanyl-D-Alanine:Undecaprenyl-Phosphate Phospho-N-Acetylmuramoyl-Pentapeptide-Transferase (EC 2.7.8.13), encoded by gvh:HMPREF9231_1086.
- UDP-N-acetylglucosamine + MurAc(oyl-L-Ala-D-gamma-Glu-L-Lys-D-Ala-D-Ala)-diphospho- undecaprenol ⇌ Undecaprenyl-diphospho-N-acetylmuramoyl-(N-acetylglucosamine)-L-alanyl-gamma-D-glutamyl-L-lysyl-D-alanyl-D-alanine + UDP in the cytosol. Udp-N-Acetyl-D-Glucosamine:N-Acetyl-Alpha-D-Muramyl(Oyl-L-Ala-Gamma-D-Glu-L-Lys-D-Ala-D-Ala)-Diphosphoundecaprenol 4-Beta-N-Acetylglucosaminlytransferase (EC 2.4.1.227), encoded by gvh:HMPREF9231_1083 or lxy:O159_16300.
- L-Alanyl-tRNA + Undecaprenyl-diphospho-N-acetylmuramoyl-(N-acetylglucosamine)-L-alanyl-gamma-D-glutamyl-L-lysyl-D-alanyl-D-alanine ⇌ Undecaprenyl-diphospho-N-acetylmuramoyl-(N-acetylglucosamine)-L-alanyl-gamma-D-glutamyl-L-lysyl-(L-alanyl)-D-alanyl-D-alanine + tRNA(Ala) + H+ in the cytosol. L-alanyl-tRNA:undecaprenyl-diphospho-N-acetylmuramoyl-(N-acetylglucosamine)-L-alanyl-gamma-D-glutamyl-L-lysyl-D-alanyl-D-alanine N6-alanyltransferase (EC 2.3.2.10), encoded by gvh:HMPREF9231_1109.